Two-component system - Psychrobacillus sp. INOP01
KEGG pathway psyb02020
Organism: Psychrobacillus sp. INOP01 (Prokaryotes > Bacteria > Bacilli > Psychrobacillus)
Projected from a reference pathway through KEGG orthologs, so not all of it need apply to this organism.
Class: Environmental Information Processing > Signal transduction

Two-component signal transduction systems enable bacteria to sense, respond, and adapt to changes in their environment or in their intracellular state. Each two-component system consists of a sensor protein-histidine kinase (HK) and a response regulator (RR). In the prototypical two-component pathway, the sensor HK phosphorylates its own conserved His residue in response to a signal(s) in the environment. Subsequently, the phosphoryl group of HK is transferred onto a specific Asp residue on the RR. The activated RR can then effect changes in cellular physiology, often by regulating gene expression. Two-component pathways thus often enable cells to sense and respond to stimuli by inducing changes in transcription.

[Interactions and regulation (reference wiring, genes placed by orthology)]
- Orthophosphate is linked to KD050_03285 [phoR] (relation type not given).
- KD050_15975 [degS] activates KD050_15980 [degU] by phosphorylation.
- Potassium cation activates KD050_08875 [kdpD].
- Bacitracin/Ramoplanin A2/Vancomycin is linked to KD050_12015 [liaS] (relation type not given).
- Oxygen is linked to KD050_19250 [resE] (relation type not given).
- Oxygen is linked to KD050_19880 [nreB] (relation type not given).
- Bacitracin is linked to KD050_09940 [bceS] (relation type not given).
- The complex of KD050_07355 [cheA]/KD050_17730 [cheA] + KD050_11900 [mcp] activates KD050_17725 [cheB] by phosphorylation.
- KD050_17725 [cheB] inhibits KD050_11900 [mcp] by demethylation.
- KD050_07350 [cheR]/KD050_19410 [cheR] activates KD050_11900 [mcp] by methylation.
- KD050_12435 [kinB]/KD050_12440 [kinB]/KD050_13495 [kinB] activates KD050_14400 [spo0F] by phosphorylation.
- KD050_14400 [spo0F] activates KD050_02710 [spo0B] by phosphorylation.
- KD050_02710 [spo0B] activates spo0A by phosphorylation.
- L-Glutamine is linked to KD050_10580 [glnK] (relation type not given).

[Genes]
- KD050_03870: NAD-dependent malic enzyme [K00027; EC 1.1.1.38]
- KD050_11815: NAD-dependent malic enzyme [K00027; EC 1.1.1.38]
- KD050_19855: nitrate reductase subunit alpha [K00370; EC 1.7.5.1, 1.7.99.-]
- narH (KD050_19860): nitrate reductase subunit beta [K00371; EC 1.7.5.1, 1.7.99.-]
- narI (KD050_19870): respiratory nitrate reductase subunit gamma [K00374; EC 1.7.5.1, 1.7.99.-]
- KD050_06795: cytochrome ubiquinol oxidase subunit I [K00425; EC 7.1.1.7]
- KD050_06790: cytochrome d ubiquinol oxidase subunit II [K00426; EC 7.1.1.7]
- KD050_07350: protein-glutamate O-methyltransferase CheR [K00575; EC 2.1.1.80]
- KD050_19410: protein-glutamate O-methyltransferase CheR [K00575; EC 2.1.1.80]
- KD050_07555: thiolase family protein [K00626; EC 2.3.1.9]
- KD050_12890: acetyl-CoA C-acetyltransferase [K00626; EC 2.3.1.9]
- KD050_14355: acetyl-CoA C-acetyltransferase [K00626; EC 2.3.1.9]
- KD050_19130: acetyl-CoA C-acetyltransferase [K00626; EC 2.3.1.9]
- KD050_07550: 3-oxoacid CoA-transferase subunit B [K01035; EC 2.8.3.8, 2.8.3.9]
- wecB (KD050_14495): UDP-N-acetylglucosamine 2-epimerase (non-hydrolyzing) [K01791; EC 5.1.3.14]
- glnA (KD050_19055): type I glutamate--ammonia ligase [K01915; EC 6.3.1.2]
- KD050_16960: heme A synthase [K02259; EC 1.17.99.9]
- dnaA (KD050_10885): chromosomal replication initiator protein [K02313]
- flgM (KD050_16020): negative regulator of flagellin synthesis FlgM [K02398]
- KD050_14765: nucleotide sugar dehydrogenase [K02472; EC 1.1.1.336]
- KD050_14400: response regulator [K02490]
- motA (KD050_06190): chemotaxis protein MotA [K02556]
- rpoN (KD050_04900): RNA polymerase sigma-54 factor [K03092]
- rpoN (KD050_15070): RNA polymerase sigma-54 factor [K03092]
- KD050_11900: HAMP domain-containing protein [K03406]
- KD050_07355: response regulator [K03407; EC 2.7.13.3]
- KD050_17730: chemotaxis protein CheA [K03407; EC 2.7.13.3]
- KD050_17725: chemotaxis response regulator protein-glutamate methylesterase [K03412; EC 3.1.1.61, 3.5.1.44]
- csrA (KD050_16050): carbon storage regulator [K03563]
- KD050_02710: Spo0B domain-containing protein [K06375; EC 2.7.-.-]
- KD050_08315: M15 family metallopeptidase [K07260; EC 3.4.17.14]
- KD050_03285: PAS domain S-box protein [K07636; EC 2.7.13.3]
- KD050_08875: universal stress protein [K07646; EC 2.7.13.3]
- KD050_19250: HAMP domain-containing protein [K07651; EC 2.7.13.3]
- walK (KD050_10750): cell wall metabolism sensor histidine kinase WalK [K07652; EC 2.7.13.3]
- KD050_19880: sensor histidine kinase [K07683; EC 2.7.13.3]
- KD050_15980: response regulator transcription factor [K07692]
- KD050_12435: sensor histidine kinase [K07697; EC 2.7.13.3]
- KD050_12440: sensor histidine kinase [K07697; EC 2.7.13.3]
- KD050_13495: HAMP domain-containing histidine kinase [K07697; EC 2.7.13.3]
- spo0A (KD050_01840): sporulation transcription factor Spo0A [K07699]
- KD050_12640: sensor histidine kinase [K07704; EC 2.7.13.3]
- KD050_10580: ATP-binding protein [K07717; EC 2.7.13.3]
- KD050_15975: histidine kinase [K07777; EC 2.7.13.3]
- KD050_11525: sensor histidine kinase [K07778; EC 2.7.13.3]
- KD050_11530: fatty acid desaturase [K10255; EC 1.14.19.23, 1.14.19.45]
- KD050_12015: sensor histidine kinase [K11617; EC 2.7.13.3]
- KD050_12025: PspA/IM30 family protein [K11620]
- KD050_12020: cell wall-active antibiotics response protein [K11622]
- KD050_09940: sensor histidine kinase [K11629; EC 2.7.13.3]
- KD050_05435: sensor histidine kinase [K11633; EC 2.7.13.3]
- KD050_15185: TRAP transporter substrate-binding protein [K11688]
- KD050_12935: HAMP domain-containing histidine kinase [K18940; EC 2.7.13.3]
- KD050_15830: HAMP domain-containing histidine kinase [K18940; EC 2.7.13.3]
- KD050_20385: GHKL domain-containing protein [K18940; EC 2.7.13.3]
